One subsystem of Mada85 (Talon-Jost/SynCom), a genome-scale metabolic model of an organism or community that the file does not name: 6 reactions and 1 gene.

1. D-glucose-6-phosphate aldose-ketose-isomerase, EC 5.3.1.9
   D-glucose-6-phosphate <-> D-fructose-6-phosphate  (cytosol)

2. L-glutamine:D-fructose-6-phosphate isomerase (deaminating), EC 2.6.1.16, 5.3.1.19
   L-Glutamine + D-fructose-6-phosphate <-> L-Glutamate + D-Glucosamine phosphate  (cytosol)
   Genes: gnl_DSMZ_unitig_0_quiver_consensus_2556633_2554777

3. L-glutamine:D-fructose-6-phosphate isomerase (deaminating), EC 2.6.1.16, 5.3.1.19
   L-Glutamine + 6-O-phosphonato-beta-D-fructofuranose <-> L-Glutamate + D-Glucosamine phosphate  (cytosol)
   Genes: gnl_DSMZ_unitig_0_quiver_consensus_2556633_2554777

4. beta-D-Glucose 6-phosphate ketol-isomerase, EC 5.3.1.9
   beta-D-Glucose 6-phosphate <-> D-fructose-6-phosphate  (cytosol)

5. alpha-D-Glucose 6-phosphate ketol-isomerase, EC 5.3.1.9
   D-glucose-6-phosphate <-> beta-D-Glucose 6-phosphate  (cytosol)

6. alpha-D-Glucose 6-phosphate ketol-isomerase, EC 5.3.1.9
   6-O-phosphonato-alpha-D-glucopyranose <-> 6-O-phosphonato-beta-D-fructofuranose  (cytosol)

Subsystem: UDP-N-acetyl-D-galactosamine biosynthesis III